Path2Models BMID000000141844: Phenylalanine metabolism
Organism: Thermovibrio ammonificans (strain DSM 15698 / JCM 12110 / HB-1)
6 reactions and 4 genes.
The model assigns no subsystems; reactions are grouped by the KEGG pathway of their KEGG reaction, so a group may be only a fragment of its pathway. Arrows are two-way because the pipeline did not curate directions.

1. L-Phenylalanine:2-oxoglutarate aminotransferase, EC 2.6.1.1, 2.6.1.24, 2.6.1.42, 2.6.1.5, 2.6.1.57, 2.6.1.58, 2.6.1.60, 2.6.1.7, 2.6.1.9
   2-oxoglutarate + L-phenylalanine <=> keto-phenylpyruvate + L-glutamate  (intracellular)
   Genes: Theam_0704 or Theam_0678
   KEGG R00694

2. L-phenylalanine:NAD+ oxidoreductase (deaminating), EC 1.4.1.20, 1.4.1.9
   H2O + NAD(+) + L-phenylalanine <=> H(+) + NADH(2-) + NH4(+) + keto-phenylpyruvate  (intracellular)
   Genes: Theam_0678 or Theam_0704
   KEGG R00688

3. acetaldehyde:NAD+ oxidoreductase (CoA-acetylating), EC 1.2.1.10
   H(+) + NADH(2-) + acetyl-CoA(4-) <=> CoA + acetaldehyde + NAD(+)  (intracellular)
   Genes: MetaCyc_GI3X_507_MONOMER
   KEGG R00228

4. L-Phenylalanine:oxygen oxidoreductase (deaminating), EC 1.4.3.2
   H2O + dioxygen + L-phenylalanine <=> NH4(+) + keto-phenylpyruvate + hydrogen peroxide  (intracellular)
   Genes: Theam_0678 or Theam_0704
   KEGG R00689

5. L-phenylalanine:pyruvate aminotransferase, EC 2.6.1.58
   pyruvate + L-phenylalanine <=> keto-phenylpyruvate + L-alanine zwitterion  (intracellular)
   Genes: Theam_0678 or Theam_0704
   KEGG R00692

6. L-Phenylalanine:oxygen 2-oxidoreductase (decarboxylating), EC 1.11.1.21, 1.11.1.7
   dioxygen + L-phenylalanine <=> CO(2) + 2-phenylacetamide  (intracellular)
   Genes: Theam_0186
   KEGG R00698

Genes: Theam_0704, Theam_0678, Theam_0186, MetaCyc_GI3X_507_MONOMER